A KEGG organism pathway
Organism: Salmonella enterica subsp. enterica serovar Gallinarum 287/91 (Prokaryotes > Bacteria > Enterobacteria > Salmonella)
Projected from a reference pathway through KEGG orthologs, so not all of it need apply to this organism.

Reaction sequence 1 (genes listed for only part of it)
1) L-Aspartate => 4-Phospho-L-aspartate. ATP + L-Aspartate <=> ADP + 4-Phospho-L-aspartate (R00480, EC 2.7.2.4). Catalysed by aspartate kinase: lysC (SG4062); bifunctional aspartokinase / homoserine dehydrogenase 1: thrA (SG0002); bifunctional aspartokinase / homoserine dehydrogenase 2: metL (SG3319).
2) 4-Phospho-L-aspartate => L-Aspartate 4-semialdehyde. L-Aspartate 4-semialdehyde + Orthophosphate + NADP+ <=> 4-Phospho-L-aspartate + NADPH + H+ (R02291, EC 1.2.1.11). Catalysed by aspartate-semialdehyde dehydrogenase: asd (SG3897).
3) L-Aspartate 4-semialdehyde <=> L-Homoserine. L-Homoserine + NAD+ <=> L-Aspartate 4-semialdehyde + NADH + H+ (R01773, EC 1.1.1.3). Catalysed by bifunctional aspartokinase / homoserine dehydrogenase 1: thrA; bifunctional aspartokinase / homoserine dehydrogenase 2: metL. Alternatively: L-Homoserine + NADP+ <=> L-Aspartate 4-semialdehyde + NADPH + H+ (R01775, EC 1.1.1.3). Catalysed by bifunctional aspartokinase / homoserine dehydrogenase 1: thrA; bifunctional aspartokinase / homoserine dehydrogenase 2: metL.
4) L-Homoserine <=> O-Succinyl-L-homoserine. Succinyl-CoA + L-Homoserine <=> CoA + O-Succinyl-L-homoserine (R01777, EC 2.3.1.46). Catalysed by homoserine O-succinyltransferase/O-acetyltransferase: metA (SG4042).
5) O-Succinyl-L-homoserine => L-Cystathionine. O-Succinyl-L-homoserine + L-Cysteine <=> L-Cystathionine + Succinate (R03260, EC 2.5.1.48). Catalysed by cystathionine gamma-synthase: metB (SG3320).
6) From the product of step 3: L-Homoserine => O-Phospho-L-homoserine. ATP + L-Homoserine <=> ADP + O-Phospho-L-homoserine (R01771, EC 2.7.1.39). Catalysed by homoserine kinase: thrB (SG0003).
7) O-Phospho-L-homoserine => L-Cystathionine. Reaction R13363. No gene is listed for this step.
8) L-Cystathionine => L-Homocysteine. L-Cystathionine + H2O <=> L-Homocysteine + Ammonia + Pyruvate (R01286, EC 4.4.1.13). Catalysed by cysteine-S-conjugate beta-lyase: metC (SG3058); cysteine-S-conjugate beta-lyase: SG1571.
9) L-Homocysteine => L-Methionine. 5-Methyltetrahydrofolate + L-Homocysteine <=> Tetrahydrofolate + L-Methionine (R00946, EC 2.1.1.13). Catalysed by 5-methyltetrahydrofolate--homocysteine methyltransferase: metH (SG4048). Alternatively: 5-Methyltetrahydropteroyltri-L-glutamate + L-Homocysteine <=> Tetrahydropteroyltri-L-glutamate + L-Methionine (R04405, EC 2.1.1.14). Catalysed by 5-methyltetrahydropteroyltriglutamate--homocysteine methyltransferase: metE (SG3486).

Reaction sequence 2
1) L-Serine <=> O-Acetyl-L-serine. L-Serine + Acetyl-CoA <=> O-Acetyl-L-serine + CoA (R00586, EC 2.3.1.30). Catalysed by serine O-acetyltransferase: cysE (SG3732).
2) O-Acetyl-L-serine + Hydrogen sulfide => L-Cysteine. O-Acetyl-L-serine + Hydrogen sulfide <=> L-Cysteine + Acetate (R00897, EC 2.5.1.47). Catalysed by cysteine synthase: cysK (SG2462), SG0469.

Reaction sequence 3 (genes listed for only part of it)
1) L-Methionine => S-Adenosyl-L-methionine. Orthophosphate + Diphosphate + S-Adenosyl-L-methionine <=> ATP + L-Methionine + H2O (R00177, EC 2.5.1.6). Catalysed by S-adenosylmethionine synthetase: metK (SG2984).
2) S-Adenosyl-L-methionine => S-Adenosyl-L-homocysteine. Reaction R10404. No gene is listed for this step.
3) S-Adenosyl-L-homocysteine => S-Ribosyl-L-homocysteine. S-Adenosyl-L-homocysteine + H2O <=> S-Ribosyl-L-homocysteine + Adenine (R00194, EC 3.2.2.9). Catalysed by adenosylhomocysteine nucleosidase: pfs (SG0211).
4) S-Ribosyl-L-homocysteine => L-Homocysteine. S-Ribosyl-L-homocysteine <=> (S)-4,5-Dihydroxypentane-2,3-dione + L-Homocysteine (R01291, EC 4.4.1.21). Catalysed by S-ribosylhomocysteine lyase: luxS (SG2725).
5) L-Homocysteine => L-Cystathionine. Reaction R10305. No gene is listed for this step.
6) L-Cystathionine <=> L-Cysteine. Reaction R01001. No gene is listed for this step.

Further reactions
S-Adenosyl-L-methionine => S-Adenosylmethioninamine. S-Adenosyl-L-methionine + H+ <=> S-Adenosylmethioninamine + CO2 (R00178, EC 4.1.1.50). Catalysed by S-adenosylmethionine decarboxylase: speD (SG0168).
S-Adenosylmethioninamine => 5'-Methylthioadenosine. S-Adenosylmethioninamine + Putrescine <=> 5'-Methylthioadenosine + Spermidine (R01920, EC 2.5.1.16). Catalysed by spermidine synthase: speE (SG0169).
5'-Methylthioadenosine => 5-Methylthio-D-ribose. 5'-Methylthioadenosine + H2O <=> Adenine + 5-Methylthio-D-ribose (R01401, EC 3.2.2.9). Catalysed by adenosylhomocysteine nucleosidase: pfs.
5'-Methylthioadenosine => S-Methyl-5-thio-D-ribose 1-phosphate. 5'-Methylthioadenosine + Orthophosphate <=> Adenine + S-Methyl-5-thio-D-ribose 1-phosphate (R01402, EC 2.4.2.28). Catalysed by purine-nucleoside/S-methyl-5'-thioadenosine phosphorylase / adenosine deaminase: yfiH (SG2641).
4-Methylthio-2-oxobutanoic acid => L-Methionine. 4-Methylthio-2-oxobutanoic acid + L-Glutamate <=> L-Methionine + 2-Oxoglutarate (R07396, EC 2.6.1.57). Catalysed by aromatic-amino-acid transaminase: tyrB (SG4091).
S-Adenosyl-L-methionine => S-Adenosyl-L-homocysteine. S-Adenosyl-L-methionine + DNA cytosine <=> S-Adenosyl-L-homocysteine + 5-Methylcytosine in DNA (R04858, EC 2.1.1.37). Catalysed by DNA (cytosine-5)-methyltransferase 1: dcm (SG1063).
L-Homoserine => O-Acetyl-L-homoserine. Acetyl-CoA + L-Homoserine <=> CoA + O-Acetyl-L-homoserine (R01776, EC 2.3.1.31). Catalysed by homoserine O-succinyltransferase/O-acetyltransferase: metA.
O-Acetyl-L-homoserine => L-Homocysteine. O-Acetyl-L-homoserine + Thiosulfate + Thioredoxin + H+ <=> L-Homocysteine + Sulfite + Thioredoxin disulfide + Acetate (R02026). Catalysed by cystathionine gamma-synthase: metB.
O-Acetyl-L-homoserine => L-Cystathionine. O-Acetyl-L-homoserine + L-Cysteine <=> L-Cystathionine + Acetate (R03217, EC 2.5.1.48). Catalysed by cystathionine gamma-synthase: metB.
O-Succinyl-L-homoserine => 2-Oxobutanoate. O-Succinyl-L-homoserine + H2O <=> 2-Oxobutanoate + Succinate + Ammonia (R00999, EC 2.5.1.48). Catalysed by cystathionine gamma-synthase: metB.
2-Oxobutanoate <=> (S)-2-Aminobutanoate. (S)-2-Aminobutanoate + 2-Oxoglutarate <=> 2-Oxobutanoate + L-Glutamate (R10991, EC 2.6.1.42). Catalysed by branched-chain amino acid aminotransferase: ilvE (SG3539).
(S)-2-Aminobutanoate => gamma-L-Glutamyl-L-2-aminobutyrate. ATP + L-Glutamate + (S)-2-Aminobutanoate <=> ADP + Orthophosphate + gamma-L-Glutamyl-L-2-aminobutyrate (R10993, EC 6.3.2.2). Catalysed by glutamate---cysteine ligase: gshA (SG2726).
gamma-L-Glutamyl-L-2-aminobutyrate => Ophthalmate. ATP + gamma-L-Glutamyl-L-2-aminobutyrate + Glycine <=> ADP + Orthophosphate + Ophthalmate (R10994, EC 6.3.2.3). Catalysed by glutathione synthase: gshB (SG2989).
O-Succinyl-L-homoserine => L-Homocysteine. O-Succinyl-L-homoserine + Hydrogen sulfide <=> L-Homocysteine + Succinate (R01288, EC 2.5.1.48). Catalysed by cystathionine gamma-synthase: metB.
L-Cysteine <=> Pyruvate. L-Cysteine + H2O <=> Hydrogen sulfide + Pyruvate + Ammonia (R00782, EC 4.4.1.13). Catalysed by cysteine-S-conjugate beta-lyase: metC; cysteine-S-conjugate beta-lyase: SG1571.
3-Sulfino-L-alanine => 3-Sulfinylpyruvate. 3-Sulfino-L-alanine + 2-Oxoglutarate <=> 3-Sulfinylpyruvate + L-Glutamate (R02619, EC 2.6.1.1). Catalysed by aspartate aminotransferase: aspC (SG0940).
Mercaptopyruvate => Pyruvate. Mercaptopyruvate + Thioredoxin <=> Hydrogen sulfide + Pyruvate + Thioredoxin disulfide (R03105, EC 2.8.1.2). Catalysed by thiosulfate/3-mercaptopyruvate sulfurtransferase: sseA (SG2568).
L-Cysteine <=> Mercaptopyruvate. L-Cysteine + 2-Oxoglutarate <=> Mercaptopyruvate + Glutamate (R00896, EC 2.6.1.1). Catalysed by aspartate aminotransferase: aspC.
L-Cysteate <=> 3-Sulfopyruvate. L-Cysteate + 2-Oxoglutarate <=> 3-Sulfopyruvate + L-Glutamate (R02433, EC 2.6.1.1). Catalysed by aspartate aminotransferase: aspC.
L-Cysteine <=> D-Cysteine (R00903, EC 5.1.1.10). Catalysed by amino-acid racemase: ygeA (SG2924).
D-Cysteine => Pyruvate. D-Cysteine + H2O <=> Hydrogen sulfide + Ammonia + Pyruvate (R01874, EC 4.4.1.15). Catalysed by D-cysteine desulfhydrase: yedO (SG1101).
L-Cystine => Thiocysteine. L-Cystine + H2O <=> Pyruvate + Ammonia + Thiocysteine (R02408, EC 4.4.1.13). Catalysed by cysteine-S-conjugate beta-lyase: metC; cysteine-S-conjugate beta-lyase: SG1571.
L-Serine => Dehydroalanine. L-Serine <=> Dehydroalanine + H2O (R00590, EC 4.3.1.17). Catalysed by L-serine dehydratase: sdaA (SG1291), SG2233, sdaB (SG2881).
O-Phospho-L-serine <=> 3-Phosphonooxypyruvate. O-Phospho-L-serine + 2-Oxoglutarate <=> 3-Phosphonooxypyruvate + L-Glutamate (R04173, EC 2.6.1.52). Catalysed by phosphoserine aminotransferase: serC (SG0919).
3-Phosphonooxypyruvate <=> 3-Phospho-D-glycerate. 3-Phospho-D-glycerate + NAD+ <=> 3-Phosphonooxypyruvate + NADH + H+ (R01513, EC 1.1.1.95). Catalysed by D-3-phosphoglycerate dehydrogenase / 2-oxoglutarate reductase: serA (SG2957).
O-Phospho-L-serine => L-Cysteine. O-Phospho-L-serine + Hydrogen sulfide <=> L-Cysteine + Orthophosphate (R07274, EC 2.5.1.47). Catalysed by cysteine synthase: cysK, SG0469.
O-Acetyl-L-serine => S-Sulfo-L-cysteine. O-Acetyl-L-serine + Thiosulfate <=> S-Sulfo-L-cysteine + Acetate (R03132, EC 2.5.1.144). Catalysed by S-sulfo-L-cysteine synthase (O-acetyl-L-serine-dependent): cysM (SG2472).
L-Methionine S-oxide => L-Methionine. L-Methionine + Thioredoxin disulfide + H2O <=> L-Methionine S-oxide + Thioredoxin (R02025, EC 1.8.4.14). Catalysed by L-methionine (R)-S-oxide reductase: yebR (SG1269).
(2R)-3-Sulfolactate <=> 3-Sulfopyruvate. (2R)-3-Sulfolactate + NAD+ <=> 3-Sulfopyruvate + NADH + H+ (R07136, EC 1.1.1.37). Catalysed by malate dehydrogenase: mdh (SG3249).

The pathway described above: Cysteine and methionine metabolism - Salmonella enterica subsp. enterica serovar Gallinarum 287/91
KEGG pathway seg00270
Class: Metabolism > Amino acid metabolism

Cysteine and methionine are sulfur-containing amino acids. Cysteine is synthesized from serine through different pathways in different organism groups. In bacteria and plants, cysteine is converted from serine (via acetylserine) by transfer of hydrogen sulfide. In animals, methionine-derived homocysteine is used as sulfur source and its condensation product with serine (cystathionine) is converted to cysteine. Cysteine is metabolized to pyruvate in multiple routes. Methionine is an essential amino acid, which animals cannot synthesize. In bacteria and plants, methionine is synthesized from aspartate. S-Adenosylmethionine (SAM), synthesized from methionine and ATP, is a methyl group donor in many important transfer reactions including DNA methylation for regulation of gene expression. SAM may also be used to regenerate methionine in the methionine salvage pathway.

Modules complete in this genome
Cysteine biosynthesis, serine => cysteine (M00021)
Methionine biosynthesis, aspartate => homoserine => methionine (M00017)
